Pathway: Styrene degradation - Pseudonocardia sp. DSM 110487
KEGG pathway psds00643
Organism: Pseudonocardia sp. DSM 110487 (Prokaryotes > Bacteria > Actinomycetota > Pseudonocardia)
Genes are placed on KEGG's reference pathway by orthology. The organism may not use every step.
Only part of this genome's gene assignments is listed here.
Class: Metabolism > Xenobiotics biodegradation and metabolism

Reactions
- Homogentisate => 4-Maleylacetoacetate. Homogentisate + Oxygen <=> 4-Maleylacetoacetate (R02519, EC 1.13.11.5). Catalysed by homogentisate 1,2-dioxygenase: K1T35_20725.
- 4-Fumarylacetoacetate => Fumarate + Acetoacetate. Acetoacetate + Fumarate <=> 4-Fumarylacetoacetate + H2O (R01364, EC 3.7.1.2). Catalysed by fumarylacetoacetase: fahA (K1T35_20720).
- Acrylic acid => Propenoyl-CoA. Acetyl-CoA + Acrylic acid <=> Acetate + Propenoyl-CoA (R05509, EC 2.8.3.12). Catalysed by glutaconate CoA-transferase, subunit A: K1T35_47090; glutaconate CoA-transferase, subunit B: K1T35_47095.
- Lactoyl-CoA => (S)-Lactate. Lactoyl-CoA + Acetate <=> (S)-Lactate + Acetyl-CoA (R05508, EC 2.8.3.1). Catalysed by propionate CoA-transferase: K1T35_23155.
- Acrylonitrile => Acrylamide. Acrylamide <=> Acrylonitrile + H2O (R05379, EC 4.2.1.84). Catalysed by nitrile hydratase subunit alpha: K1T35_28650.
- Acrylamide => Acrylic acid. Acrylic acid + Ammonia <=> Acrylamide + H2O (R05551, EC 3.5.1.4). Catalysed by amidase: K1T35_08125, K1T35_18910, K1T35_23265, K1T35_24090, K1T35_24230, K1T35_29955.
- Phenylacetonitrile => 2-Phenylacetamide. Phenylacetonitrile + H2O <=> 2-Phenylacetamide (R07854, EC 4.2.1.84). Catalysed by nitrile hydratase subunit alpha: K1T35_28650.
- 2-Phenylacetamide => Phenylacetic acid. 2-Phenylacetamide + H2O <=> Phenylacetic acid + Ammonia (R02540, EC 3.5.1.4). Catalysed by amidase: K1T35_08125, K1T35_18910, K1T35_23265, K1T35_24090, K1T35_24230, K1T35_29955.
- Phenylacetonitrile => Phenylacetic acid. Phenylacetonitrile + 2 H2O <=> Phenylacetic acid + Ammonia (R07855, EC 3.5.5.1). Catalysed by nitrilase: K1T35_06035.
